A KEGG organism pathway
Organism: Vibrio diabolicus (Prokaryotes > Bacteria > other Gammaproteobacteria > Vibrio)
Derived from the reference map by orthology, which does not show that the pathway is active here.

Reaction sequence 1:
1) ADP => dADP. dADP + Thioredoxin disulfide + H2O <=> Thioredoxin + ADP (R02017, EC 1.17.4.1). Catalysed by ribonucleoside-diphosphate reductase alpha chain: AL552_18330; ribonucleoside-diphosphate reductase beta chain: AL552_18335.
2) dADP <=> dATP. ATP + dADP <=> ADP + dATP (R01137, EC 2.7.4.6). Catalysed by nucleoside-diphosphate kinase: AL552_11370.
3) New starting compound: GDP => dGDP. dGDP + Thioredoxin disulfide + H2O <=> GDP + Thioredoxin (R02019, EC 1.17.4.1). Catalysed by ribonucleoside-diphosphate reductase alpha chain: AL552_18330; ribonucleoside-diphosphate reductase beta chain: AL552_18335.
4) dGDP <=> dGTP. ATP + dGDP <=> ADP + dGTP (R01857, EC 2.7.4.6). Catalysed by nucleoside-diphosphate kinase: AL552_11370.
5) New starting compound: CDP => dCDP. dCDP + Thioredoxin disulfide + H2O <=> Thioredoxin + CDP (R02024, EC 1.17.4.1). Catalysed by ribonucleoside-diphosphate reductase alpha chain: AL552_18330; ribonucleoside-diphosphate reductase beta chain: AL552_18335.
6) dCDP <=> dCTP. ATP + dCDP <=> ADP + dCTP (R02326, EC 2.7.4.6). Catalysed by nucleoside-diphosphate kinase: AL552_11370.
7) New starting compound: UDP <=> dUDP. dUDP + Thioredoxin disulfide + H2O <=> Thioredoxin + UDP (R02018, EC 1.17.4.1). Catalysed by ribonucleoside-diphosphate reductase alpha chain: AL552_18330; ribonucleoside-diphosphate reductase beta chain: AL552_18335.
8) dUDP <=> dUTP. ATP + dUDP <=> ADP + dUTP (R02331, EC 2.7.4.6). Catalysed by nucleoside-diphosphate kinase: AL552_11370.

Reaction sequence 2:
1) IMP => Xanthosine 5'-phosphate. IMP + NAD+ + H2O <=> Xanthosine 5'-phosphate + NADH + H+ (R01130, EC 1.1.1.205). Catalysed by IMP dehydrogenase: AL552_11430.
2) Xanthosine 5'-phosphate => GMP. ATP + Xanthosine 5'-phosphate + Ammonia <=> AMP + Diphosphate + GMP (R01230, EC 6.3.5.2). Catalysed by GMP synthase (glutamine-hydrolysing): guaA (AL552_11435). Alternatively: ATP + Xanthosine 5'-phosphate + L-Glutamine + H2O <=> AMP + Diphosphate + GMP + L-Glutamate (R01231, EC 6.3.5.2). Catalysed by GMP synthase (glutamine-hydrolysing): guaA.
3) GMP <=> GDP. ATP + GMP <=> ADP + GDP (R00332, EC 2.7.4.8). Catalysed by guanylate kinase: AL552_09080.
4) GDP <=> GTP. ATP + GDP <=> ADP + GTP (R00330, EC 2.7.4.6). Catalysed by nucleoside-diphosphate kinase: AL552_11370.

Reaction sequence 3:
1) UMP <=> UDP. ATP + UMP <=> ADP + UDP (R00158, EC 2.7.4.22). Catalysed by uridylate kinase: AL552_20170.
2) UDP <=> UTP. ATP + UDP <=> ADP + UTP (R00156, EC 2.7.4.6). Catalysed by nucleoside-diphosphate kinase: AL552_11370.
3) UTP => CTP. ATP + UTP + Ammonia <=> ADP + Orthophosphate + CTP (R00571, EC 6.3.4.2). Catalysed by CTP synthase: pyrG (AL552_21505). Alternatively: ATP + UTP + L-Glutamine + H2O <=> ADP + Orthophosphate + CTP + L-Glutamate (R00573, EC 6.3.4.2). Catalysed by CTP synthase: pyrG.
4) CTP <=> CDP. ATP + CDP <=> ADP + CTP (R00570, EC 2.7.4.6). Catalysed by nucleoside-diphosphate kinase: AL552_11370.

Reaction sequence 4:
1) IMP => N6-(1,2-Dicarboxyethyl)-AMP. GTP + IMP + L-Aspartate <=> GDP + Orthophosphate + N6-(1,2-Dicarboxyethyl)-AMP (R01135, EC 6.3.4.4). Catalysed by adenylosuccinate synthase: AL552_04745, AL552_22890.
2) N6-(1,2-Dicarboxyethyl)-AMP => AMP. N6-(1,2-Dicarboxyethyl)-AMP <=> Fumarate + AMP (R01083, EC 4.3.2.2). Catalysed by adenylosuccinate lyase: AL552_13925.
3) AMP <=> ADP. ATP + AMP <=> 2 ADP (R00127, EC 2.7.4.3). Catalysed by adenylate kinase: AL552_12500.
4) ADP <=> ATP. ATP + NDP <=> ADP + Nucleoside triphosphate (R00331, EC 2.7.4.6). Catalysed by nucleoside-diphosphate kinase: AL552_11370.

Reaction sequence 5 (genes listed for only part of it):
1) UDP <=> dUDP. Reaction R02018 (AL552_18330, AL552_18335), as in step 7 of reaction sequence 1.
2) dUDP <=> dUTP. Reaction R02331 (AL552_11370), as in step 8 of reaction sequence 1.
3) dUTP => dUMP. Reaction R02100. No gene is listed for this step.
4) dUMP => dTMP. dUMP + 5,10-Methylenetetrahydrofolate <=> Dihydrofolate + dTMP (R02101, EC 2.1.1.45). Catalysed by thymidylate synthase: AL552_10940.
5) dTMP => dTDP. ATP + dTMP <=> ADP + dTDP (R02094, EC 2.7.4.9). Catalysed by dTMP kinase: AL552_18870.
6) dTDP <=> dTTP. ATP + dTDP <=> ADP + dTTP (R02093, EC 2.7.4.6). Catalysed by nucleoside-diphosphate kinase: AL552_11370.

Reaction sequence 6 (genes listed for only part of it):
1) AMP => IMP. Reaction R00181. No gene is listed for this step.
2) IMP => Inosine. IMP + H2O <=> Inosine + Orthophosphate (R01126, EC 3.1.3.5). Catalysed by 5'-nucleotidase: AL552_06970; 5'/3'-nucleotidase: AL552_21475; 5'-nucleotidase / UDP-sugar diphosphatase: ushA (AL552_12140), ushA (AL552_14270).
3) From the substrate of step 1: AMP => Adenosine. AMP + H2O <=> Adenosine + Orthophosphate (R00183, EC 3.1.3.5). Catalysed by 5'-nucleotidase: AL552_06970; 5'/3'-nucleotidase: AL552_21475; 5'-nucleotidase / UDP-sugar diphosphatase: ushA.
4) Adenosine => Inosine. Adenosine + H2O <=> Inosine + Ammonia (R01560, EC 3.5.4.4). Catalysed by adenosine deaminase: AL552_25230; purine-nucleoside/S-methyl-5'-thioadenosine phosphorylase / adenosine deaminase: AL552_11110.
5) Inosine <=> Hypoxanthine. Inosine + Orthophosphate <=> Hypoxanthine + alpha-D-Ribose 1-phosphate (R01863, EC 2.4.2.1). Catalysed by purine-nucleoside phosphorylase: AL552_24980; purine-nucleoside phosphorylase: deoD (AL552_04485), deoD (AL552_20800); purine-nucleoside/S-methyl-5'-thioadenosine phosphorylase / adenosine deaminase: AL552_11110; purine/pyrimidine-nucleoside phosphorylase: AL552_02940.
6) Hypoxanthine => Xanthine. Reaction R01768 or R01769. No gene is listed for this step.
7) Xanthine => Urate. Reaction R02103 or R02107. No gene is listed for this step.

Reaction sequence 7 (genes listed for only part of it):
1) GMP => Guanosine. GMP + H2O <=> Guanosine + Orthophosphate (R01227, EC 3.1.3.5). Catalysed by 5'-nucleotidase: AL552_06970; 5'/3'-nucleotidase: AL552_21475; 5'-nucleotidase / UDP-sugar diphosphatase: ushA.
2) Guanosine <=> Guanine. Guanosine + Orthophosphate <=> Guanine + alpha-D-Ribose 1-phosphate (R02147, EC 2.4.2.1). Catalysed by purine-nucleoside phosphorylase: AL552_24980; purine-nucleoside phosphorylase: deoD; purine-nucleoside/S-methyl-5'-thioadenosine phosphorylase / adenosine deaminase: AL552_11110; purine/pyrimidine-nucleoside phosphorylase: AL552_02940.
3) Guanine => Xanthine. Reaction R01676. No gene is listed for this step.
4) Xanthine => Urate. Reaction R02103 or R02107. No gene is listed for this step.

Further reactions:
AMP => Adenine. AMP + H2O <=> Adenine + D-Ribose 5-phosphate (R00182, EC 3.2.2.4). Catalysed by pyrimidine/purine-5'-nucleotide nucleosidase: AL552_11790.
Adenine <=> AMP. AMP + Diphosphate <=> Adenine + 5-Phospho-alpha-D-ribose 1-diphosphate (R00190, EC 2.4.2.7). Catalysed by adenine phosphoribosyltransferase: AL552_19475.
Adenine => Hypoxanthine. Adenine + H2O <=> Hypoxanthine + Ammonia (R01244, EC 3.5.4.2). Catalysed by adenine deaminase: AL552_05030.
Hypoxanthine => IMP. IMP + Diphosphate <=> Hypoxanthine + 5-Phospho-alpha-D-ribose 1-diphosphate (R01132, EC 2.4.2.8). Catalysed by hypoxanthine phosphoribosyltransferase: hpt (AL552_21215).
GMP => IMP. IMP + Ammonia + NADP+ <=> GMP + NADPH + H+ (R01134, EC 1.7.1.7). Catalysed by GMP reductase: AL552_05635.
dGTP => Deoxyguanosine. dGTP + H2O <=> Deoxyguanosine + Triphosphate (R01856, EC 3.1.5.1). Catalysed by dGTPase: AL552_13015.
dGMP => Deoxyguanosine. dGMP + H2O <=> Deoxyguanosine + Orthophosphate (R01968, EC 3.1.3.5, 3.1.3.89). Catalysed by 5'-nucleotidase: AL552_06970; 5'/3'-nucleotidase: AL552_21475; 5'-deoxynucleotidase: AL552_13020; 5'-nucleotidase / UDP-sugar diphosphatase: ushA.
Deoxyguanosine <=> Guanine. Deoxyguanosine + Orthophosphate <=> Guanine + 2-Deoxy-D-ribose 1-phosphate (R01969, EC 2.4.2.1). Catalysed by purine-nucleoside phosphorylase: AL552_24980; purine-nucleoside phosphorylase: deoD.
Guanine => GMP. GMP + Diphosphate <=> Guanine + 5-Phospho-alpha-D-ribose 1-diphosphate (R01229, EC 2.4.2.22, 2.4.2.8). Catalysed by hypoxanthine phosphoribosyltransferase: hpt; xanthine phosphoribosyltransferase: AL552_11670.
dGMP <=> dGDP. ATP + dGMP <=> ADP + dGDP (R02090, EC 2.7.4.8). Catalysed by guanylate kinase: AL552_09080.
CMP => Cytosine. CMP + H2O <=> Cytosine + D-Ribose 5-phosphate (R00510, EC 3.2.2.10). Catalysed by pyrimidine/purine-5'-nucleotide nucleosidase: AL552_11790.
Cytosine => Uracil. Cytosine + H2O <=> Uracil + Ammonia (R00974, EC 3.5.4.1). Catalysed by cytosine/creatinine deaminase: AL552_05160.
Uracil => UMP. UMP + Diphosphate <=> Uracil + 5-Phospho-alpha-D-ribose 1-diphosphate (R00966, EC 2.4.2.9). Catalysed by uracil phosphoribosyltransferase: upp (AL552_19995).
UMP => Uridine. UMP + H2O <=> Uridine + Orthophosphate (R00963, EC 3.1.3.5, 3.1.3.-). Catalysed by 5'-nucleotidase: AL552_06970; 5'/3'-nucleotidase: AL552_21475; pyrimidine 5'-nucleotidase: AL552_02165; 5'-nucleotidase / UDP-sugar diphosphatase: ushA.
Uridine => UMP. ATP + Uridine <=> ADP + UMP (R00964, EC 2.7.1.48). Catalysed by uridine kinase: AL552_18965.
UMP => Uracil. UMP + H2O <=> Uracil + D-Ribose 5-phosphate (R12955, EC 3.2.2.10). Catalysed by pyrimidine/purine-5'-nucleotide nucleosidase: AL552_11790.
Uridine => UMP. GTP + Uridine <=> GDP + UMP (R00968, EC 2.7.1.48). Catalysed by uridine kinase: AL552_18965.
Uridine <=> Uracil. Uridine + Orthophosphate <=> Uracil + alpha-D-Ribose 1-phosphate (R01876, EC 2.4.2.2, 2.4.2.3). Catalysed by uridine phosphorylase: AL552_13205; purine/pyrimidine-nucleoside phosphorylase: AL552_02940.
CMP => Cytidine. CMP + H2O <=> Cytidine + Orthophosphate (R00511, EC 3.1.3.5, 3.1.3.-). Catalysed by 5'-nucleotidase: AL552_06970; 5'/3'-nucleotidase: AL552_21475; pyrimidine 5'-nucleotidase: AL552_02165; 5'-nucleotidase / UDP-sugar diphosphatase: ushA.
Cytidine => CMP. ATP + Cytidine <=> ADP + CMP (R00513, EC 2.7.1.48). Catalysed by uridine kinase: AL552_18965.
CMP <=> CDP. ATP + CMP <=> ADP + CDP (R00512, EC 2.7.4.25). Catalysed by CMP/dCMP kinase: AL552_18785.
Cytidine => CMP. GTP + Cytidine <=> GDP + CMP (R00517, EC 2.7.1.48). Catalysed by uridine kinase: AL552_18965.
Cytidine => Uridine. Cytidine + H2O <=> Uridine + Ammonia (R01878, EC 3.5.4.5). Catalysed by cytidine deaminase: AL552_14725, AL552_17480.
Cytidine <=> Cytosine. Cytidine + Orthophosphate <=> Cytosine + alpha-D-Ribose 1-phosphate (R02296, EC 2.4.2.2). Catalysed by purine/pyrimidine-nucleoside phosphorylase: AL552_02940.
dCMP => dUMP. dCMP + H2O <=> dUMP + Ammonia (R01663, EC 3.5.4.12). Catalysed by dCMP deaminase: AL552_05465.
dUMP => dUDP. ATP + dUMP <=> ADP + dUDP (R02098, EC 2.7.4.9). Catalysed by dTMP kinase: AL552_18870.
dUMP => Deoxyuridine. dUMP + H2O <=> Deoxyuridine + Orthophosphate (R02102, EC 3.1.3.5, 3.1.3.89, 3.1.3.-). Catalysed by 5'-nucleotidase: AL552_06970; 5'/3'-nucleotidase: AL552_21475; 5'-deoxynucleotidase: AL552_13020; pyrimidine 5'-nucleotidase: AL552_02165; 5'-nucleotidase / UDP-sugar diphosphatase: ushA.
Deoxyuridine => dUMP. ATP + Deoxyuridine <=> ADP + dUMP (R02099, EC 2.7.1.21). Catalysed by thymidine kinase: AL552_14030.
dCMP => Deoxycytidine. dCMP + H2O <=> Deoxycytidine + Orthophosphate (R01664, EC 3.1.3.5, 3.1.3.89, 3.1.3.-). Catalysed by 5'-nucleotidase: AL552_06970; 5'/3'-nucleotidase: AL552_21475; 5'-deoxynucleotidase: AL552_13020; pyrimidine 5'-nucleotidase: AL552_02165; 5'-nucleotidase / UDP-sugar diphosphatase: ushA.
dCMP <=> dCDP. ATP + dCMP <=> ADP + dCDP (R01665, EC 2.7.4.25). Catalysed by CMP/dCMP kinase: AL552_18785.
Deoxycytidine => Deoxyuridine. Deoxycytidine + H2O <=> Deoxyuridine + Ammonia (R02485, EC 3.5.4.5). Catalysed by cytidine deaminase: AL552_14725, AL552_17480.
dTMP => Thymidine. dTMP + H2O <=> Thymidine + Orthophosphate (R01569, EC 3.1.3.5, 3.1.3.89, 3.1.3.-). Catalysed by 5'-nucleotidase: AL552_06970; 5'/3'-nucleotidase: AL552_21475; 5'-deoxynucleotidase: AL552_13020; pyrimidine 5'-nucleotidase: AL552_02165; 5'-nucleotidase / UDP-sugar diphosphatase: ushA.
Thymidine => dTMP. ATP + Thymidine <=> ADP + dTMP (R01567, EC 2.7.1.21). Catalysed by thymidine kinase: AL552_14030.
dTMP => Thymine. dTMP + H2O <=> Thymine + 2-Deoxy-D-ribose 1-phosphate (R12956, EC 3.2.2.10). Catalysed by pyrimidine/purine-5'-nucleotide nucleosidase: AL552_11790.
Thymidine <=> Thymine. Thymidine + Orthophosphate <=> Thymine + 2-Deoxy-D-ribose 1-phosphate (R01570, EC 2.4.2.2, 2.4.2.4). Catalysed by thymidine phosphorylase: deoA (AL552_20810); purine/pyrimidine-nucleoside phosphorylase: AL552_02940.
dTTP => dTMP. dTTP + H2O <=> dTMP + Diphosphate (R11323, EC 3.6.1.9, 3.6.1.-). Catalysed by nucleoside triphosphate diphosphatase: AL552_21510; nucleoside triphosphate pyrophosphatase: AL552_22240.
Inosine <=> IMP. ATP + Inosine <=> ADP + IMP (R01131, EC 2.7.1.73). Catalysed by inosine kinase: AL552_06875, AL552_13945.
Adenosine <=> Adenine. Adenosine + Orthophosphate <=> Adenine + alpha-D-Ribose 1-phosphate (R01561, EC 2.4.2.1). Catalysed by purine-nucleoside phosphorylase: AL552_24980; purine-nucleoside phosphorylase: deoD; purine-nucleoside/S-methyl-5'-thioadenosine phosphorylase / adenosine deaminase: AL552_11110; purine/pyrimidine-nucleoside phosphorylase: AL552_02940.
Xanthine => Xanthosine 5'-phosphate. Xanthosine 5'-phosphate + Diphosphate <=> Xanthine + 5-Phospho-alpha-D-ribose 1-diphosphate (R02142, EC 2.4.2.22, 2.4.2.8). Catalysed by hypoxanthine phosphoribosyltransferase: hpt; xanthine phosphoribosyltransferase: AL552_11670.
Xanthosine 5'-phosphate => Xanthosine. Xanthosine 5'-phosphate + H2O <=> Xanthosine + Orthophosphate (R02719, EC 3.1.3.5). Catalysed by 5'-nucleotidase: AL552_06970; 5'/3'-nucleotidase: AL552_21475; 5'-nucleotidase / UDP-sugar diphosphatase: ushA.
Xanthosine <=> Xanthine. Xanthosine + Orthophosphate <=> Xanthine + alpha-D-Ribose 1-phosphate (R02297, EC 2.4.2.1). Catalysed by purine-nucleoside phosphorylase: AL552_24980; purine-nucleoside phosphorylase: deoD; purine/pyrimidine-nucleoside phosphorylase: AL552_02940.
ATP => AMP. ATP + H2O <=> AMP + Diphosphate (R00087, EC 3.6.1.9). Catalysed by nucleoside triphosphate diphosphatase: AL552_21510.
ATP => dATP. ATP + Formate <=> dATP + CO2 + H2O (R11634, EC 1.1.98.6). Catalysed by ribonucleoside-triphosphate reductase (formate): AL552_07365.
GTP => GMP. GTP + H2O <=> GMP + Diphosphate (R00426, EC 3.6.1.9). Catalysed by nucleoside triphosphate diphosphatase: AL552_21510.
GTP => dGTP. GTP + Formate <=> dGTP + CO2 + H2O (R11633, EC 1.1.98.6). Catalysed by ribonucleoside-triphosphate reductase (formate): AL552_07365.
UTP => UMP. UTP + H2O <=> UMP + Diphosphate (R00662, EC 3.6.1.9, 3.6.1.-). Catalysed by nucleoside triphosphate diphosphatase: AL552_21510; nucleoside triphosphate pyrophosphatase: AL552_22240; UTP pyrophosphatase: AL552_14820.
UTP => dUTP. UTP + Formate <=> dUTP + CO2 + H2O (R11635, EC 1.1.98.6). Catalysed by ribonucleoside-triphosphate reductase (formate): AL552_07365.
CTP => CMP. CTP + H2O <=> CMP + Diphosphate (R00515, EC 3.6.1.9, 3.6.1.-). Catalysed by nucleoside triphosphate diphosphatase: AL552_21510; nucleoside triphosphate pyrophosphatase: AL552_22240.
CTP => dCTP. CTP + Formate <=> dCTP + CO2 + H2O (R11636, EC 1.1.98.6). Catalysed by ribonucleoside-triphosphate reductase (formate): AL552_07365.
Guanosine <=> GMP. ATP + Guanosine <=> ADP + GMP (R01228, EC 2.7.1.73). Catalysed by inosine kinase: AL552_06875, AL552_13945.
XTP => Xanthosine 5'-phosphate. XTP + H2O <=> Xanthosine 5'-phosphate + Diphosphate (R02720, EC 3.6.1.66). Catalysed by XTP/dITP diphosphohydrolase: AL552_21810.
dIDP <=> dITP. ATP + dIDP <=> ADP + dITP (R03530, EC 2.7.4.6). Catalysed by nucleoside-diphosphate kinase: AL552_11370.
dITP => 2'-Deoxyinosine 5'-phosphate. dITP + H2O <=> 2'-Deoxyinosine 5'-phosphate + Diphosphate (R03531, EC 3.6.1.66). Catalysed by XTP/dITP diphosphohydrolase: AL552_21810.
2'-Deoxyinosine 5'-phosphate => Deoxyinosine. 2'-Deoxyinosine 5'-phosphate + H2O <=> Deoxyinosine + Orthophosphate (R12958, EC 3.1.3.5, 3.1.3.89). Catalysed by 5'-nucleotidase: AL552_06970; 5'/3'-nucleotidase: AL552_21475; 5'-deoxynucleotidase: AL552_13020; 5'-nucleotidase / UDP-sugar diphosphatase: ushA.
Deoxyinosine <=> Hypoxanthine. Deoxyinosine + Orthophosphate <=> Hypoxanthine + 2-Deoxy-D-ribose 1-phosphate (R02748, EC 2.4.2.1). Catalysed by purine-nucleoside phosphorylase: AL552_24980; purine-nucleoside phosphorylase: deoD.
XTP => XDP. XTP + H2O <=> XDP + Orthophosphate (R12589, EC 3.6.1.73). Catalysed by inosine/xanthosine triphosphatase: yjjX (AL552_11080).
ITP => IDP. ITP + H2O <=> IDP + Orthophosphate (R00719, EC 3.6.1.73). Catalysed by inosine/xanthosine triphosphatase: yjjX.
IDP <=> ITP. ATP + IDP <=> ADP + ITP (R00722, EC 2.7.4.6). Catalysed by nucleoside-diphosphate kinase: AL552_11370.
dAMP <=> dADP. ATP + dAMP <=> ADP + dADP (R01547, EC 2.7.4.3). Catalysed by adenylate kinase: AL552_12500.
dAMP => Deoxyadenosine. dAMP + H2O <=> Deoxyadenosine + Orthophosphate (R02088, EC 3.1.3.5, 3.1.3.89). Catalysed by 5'-nucleotidase: AL552_06970; 5'/3'-nucleotidase: AL552_21475; 5'-deoxynucleotidase: AL552_13020; 5'-nucleotidase / UDP-sugar diphosphatase: ushA.
Deoxyadenosine => Deoxyinosine. Deoxyadenosine + H2O <=> Deoxyinosine + Ammonia (R02556, EC 3.5.4.4). Catalysed by adenosine deaminase: AL552_25230.
Deoxyadenosine <=> Adenine. Deoxyadenosine + Orthophosphate <=> Adenine + 2-Deoxy-D-ribose 1-phosphate (R02557, EC 2.4.2.1). Catalysed by purine-nucleoside phosphorylase: AL552_24980; purine-nucleoside phosphorylase: deoD.

This pathway is Nucleotide metabolism - Vibrio diabolicus.
KEGG pathway vdb01232
Class: Pathway map

Modules complete in this genome:
Adenine ribonucleotide biosynthesis, IMP => ADP,ATP (M00049)
Guanine ribonucleotide biosynthesis, IMP => GDP,GTP (M00050)
Pyrimidine ribonucleotide biosynthesis, UMP => UDP/UTP,CDP/CTP (M00052)
Deoxyribonucleotide biosynthesis, ADP/GDP/CDP/UDP => dATP/dGTP/dCTP/dUTP (M00053)
